# Homologous recombination - Campylobacter coli 76339
KEGG pathway ccol03440
Organism: Campylobacter coli 76339 (Prokaryotes > Bacteria > Campylobacterota > Campylobacter)
Projected from a reference pathway through KEGG orthologs, so not all of it need apply to this organism.
Class: Genetic Information Processing > Replication and repair

Genes
- BN865_04040: Single-stranded-DNA-specific exonuclease RecJ [K07462; EC 3.1.-.-]
- BN865_10590c: Single-stranded DNA-binding protein [K03111]
- BN865_15050: Recombination protein RecR [K06187]
- BN865_03210c: RecA protein [K03553]
- BN865_13200: Holliday junction DNA helicase RuvA [K03550]
- BN865_07770c: Holliday junction DNA helicase RuvB [K03551; EC 5.6.2.4]
- BN865_03760c: Crossover junction endodeoxyribonuclease RuvC [K01159; EC 3.1.21.10]
- BN865_16130c: ATP-dependent DNA helicase RecG [K03655; EC 5.6.2.4]
- BN865_13880c: DNA polymerase III alpha subunit [K02337; EC 2.7.7.7]
- BN865_03790: DNA polymerase III beta subunit [K02338; EC 2.7.7.7]
- BN865_09690c: DNA polymerase III subunits gamma and tau [K02343; EC 2.7.7.7]
- BN865_14730: FIG00469794: hypothetical protein [K02340; EC 2.7.7.7]
- BN865_08590: DNA poymerase III subunit delta' [K02341; EC 2.7.7.7]
- BN865_16250c: DEDDh 3'-5' exonuclease domain of the epsilon subunit of DNA polymerase III [K02342; EC 2.7.7.7]
- BN865_14320c: Helicase PriA essential for oriC/DnaA-independent DNA replication [K04066; EC 5.6.2.4]
